# Pantothenate and CoA biosynthesis - Prosthecochloris sp. SCSIO W1103
KEGG pathway proi00770
Organism: Prosthecochloris sp. SCSIO W1103 (Prokaryotes > Bacteria > Chlorobiota > Prosthecochloris)
Derived from the reference map by orthology, which does not show that the pathway is active here.
Class: Metabolism > Metabolism of cofactors and vitamins

Coenzyme A biosynthesis, pantothenate => CoA (module M00120, complete in this genome)
1. Pantothenate => D-4'-Phosphopantothenate. ATP + Pantothenate <=> ADP + D-4'-Phosphopantothenate (R03018, EC 2.7.1.33). Catalysed by type III pantothenate kinase: OO005_08200.
2. D-4'-Phosphopantothenate => (R)-4'-Phosphopantothenoyl-L-cysteine. CTP + D-4'-Phosphopantothenate + L-Cysteine <=> CMP + Diphosphate + (R)-4'-Phosphopantothenoyl-L-cysteine (R04231, EC 6.3.2.5). Catalysed by phosphopantothenoylcysteine decarboxylase / phosphopantothenate---cysteine ligase: coaBC (OO005_11280).
3. (R)-4'-Phosphopantothenoyl-L-cysteine => Pantetheine 4'-phosphate. (R)-4'-Phosphopantothenoyl-L-cysteine <=> Pantetheine 4'-phosphate + CO2 (R03269, EC 4.1.1.36). Catalysed by phosphopantothenoylcysteine decarboxylase / phosphopantothenate---cysteine ligase: coaBC.
4. Pantetheine 4'-phosphate <=> Dephospho-CoA. ATP + Pantetheine 4'-phosphate <=> Diphosphate + Dephospho-CoA (R03035, EC 2.7.7.3). Catalysed by pantetheine-phosphate adenylyltransferase: coaD (OO005_07220).
5. Dephospho-CoA => CoA. ATP + Dephospho-CoA <=> ADP + CoA (R00130, EC 2.7.1.24). Catalysed by dephospho-CoA kinase: coaE (OO005_06335).

Pantothenate biosynthesis, valine/L-aspartate => pantothenate (module M00119, partly present)
1. L-Valine <=> 3-Methyl-2-oxobutanoic acid. L-Valine + 2-Oxoglutarate <=> 3-Methyl-2-oxobutanoic acid + L-Glutamate (R01214, EC 2.6.1.42). Catalysed by branched-chain amino acid aminotransferase: OO005_09825.
2. 3-Methyl-2-oxobutanoic acid => 2-Dehydropantoate. 5,10-Methylenetetrahydrofolate + 3-Methyl-2-oxobutanoic acid + H2O <=> Tetrahydrofolate + 2-Dehydropantoate (R01226, EC 2.1.2.11). Catalysed by 3-methyl-2-oxobutanoate hydroxymethyltransferase: panB (OO005_07815).
3. 2-Dehydropantoate <=> (R)-Pantoate. Reaction R02472. No gene is listed for this step.
4. New starting compound: L-Aspartate => beta-Alanine. L-Aspartate <=> beta-Alanine + CO2 (R00489, EC 4.1.1.11). Catalysed by aspartate 1-decarboxylase: OO005_11100.
5. (R)-Pantoate + beta-Alanine => Pantothenate. ATP + (R)-Pantoate + beta-Alanine <=> AMP + Diphosphate + Pantothenate (R02473, EC 6.3.2.1). Catalysed by pantoate--beta-alanine ligase: panC (OO005_10115).

Further reactions
  3-Aminopropanal => beta-Alanine. 3-Aminopropanal + NAD+ + H2O <=> beta-Alanine + NADH + H+ (R00904, EC 1.2.1.3). Catalysed by aldehyde dehydrogenase (NAD+): OO005_10880.
  CoA + Apo-[acyl-carrier protein] => Acyl-carrier protein + Adenosine 3',5'-bisphosphate. CoA + Apo-[acyl-carrier protein] <=> Adenosine 3',5'-bisphosphate + Acyl-carrier protein (R01625, EC 2.7.8.7). Catalysed by holo-[acyl-carrier protein] synthase: acpS (OO005_12170).
  Pyruvate => (S)-2-Acetolactate. (S)-2-Acetolactate + CO2 <=> 2 Pyruvate (R00226, EC 2.2.1.6). Catalysed by acetolactate synthase I/II/III large subunit: OO005_02975, ilvB (OO005_03930); acetolactate synthase I/III small subunit: ilvN (OO005_03925).
  (S)-2-Acetolactate => (R)-2,3-Dihydroxy-3-methylbutanoate. (R)-2,3-Dihydroxy-3-methylbutanoate + NADP+ <=> (S)-2-Acetolactate + NADPH + H+ (R04439, EC 1.1.1.86). Catalysed by ketol-acid reductoisomerase: ilvC (OO005_03920).
  (R)-2,3-Dihydroxy-3-methylbutanoate => 3-Methyl-2-oxobutanoic acid. (R)-2,3-Dihydroxy-3-methylbutanoate <=> 3-Methyl-2-oxobutanoic acid + H2O (R04441, EC 4.2.1.9). Catalysed by dihydroxy-acid dehydratase: ilvD (OO005_03935).
  Pantetheine => Pantetheine 4'-phosphate. ATP + Pantetheine <=> ADP + Pantetheine 4'-phosphate (R02971, EC 2.7.1.33). Catalysed by type III pantothenate kinase: OO005_08200.
  N-((R)-Pantothenoyl)-L-cysteine => (R)-4'-Phosphopantothenoyl-L-cysteine. ATP + N-((R)-Pantothenoyl)-L-cysteine <=> ADP + (R)-4'-Phosphopantothenoyl-L-cysteine (R04391, EC 2.7.1.33). Catalysed by type III pantothenate kinase: OO005_08200.

Compounds on the reference map, across all species
CoA; Pyruvate; L-Aspartate; Adenosine 3',5'-bisphosphate; L-Cysteine; beta-Alanine; Uracil; 3-Methyl-2-oxobutanoic acid; L-Valine; Acyl-carrier protein; 5,6-Dihydrouracil; (R)-Pantoate; Spermine; Pantetheine; Pantothenate; Dephospho-CoA; 2-Dehydropantoate; (R)-4-Dehydropantoate; (R)-3,3-Dimethylmalate; Pantetheine 4'-phosphate; 3-Ureidopropionate; D-4'-Phosphopantothenate; Apo-[acyl-carrier protein]; N-((R)-Pantothenoyl)-L-cysteine; (R)-2,3-Dihydroxy-3-methylbutanoate; (R)-4'-Phosphopantothenoyl-L-cysteine; 3-Aminopropanal; Pantothenol; (S)-2-Acetolactate; (R)-4-Phosphopantoate

Modules complete in this genome
  Valine/isoleucine biosynthesis, pyruvate => valine / 2-oxobutanoate => isoleucine (M00019)
  Coenzyme A biosynthesis, pantothenate => CoA (M00120)

Related pathways
  Glycolysis / Gluconeogenesis; Pyrimidine metabolism; Alanine, aspartate and glutamate metabolism; Cysteine and methionine metabolism; Arginine and proline metabolism; beta-Alanine metabolism; Propanoate metabolism
